One subsystem of AGORA2 Escherichia coli DEC3E, a genome-scale metabolic model of Escherichia coli DEC3E, version 2.01: 19 reactions and 13 genes.

- L-alanine + proton + Pimeloyl-CoA <=> 8-Amino-7-oxononanoate + Carbon dioxide + Coenzyme A in the cytosol. 8-amino-7-oxononanoate synthase (EC 2.3.1.47), no gene assigned.
- 8-Amino-7-oxononanoate + S-Adenosyl-L-methionine <=> S-Adenosyl-4-methylthio-2-oxobutanoate + 7,8-Diaminononanoate in the cytosol. adenosylmethionine-8-amino-7-oxononanoate transaminase (EC 2.6.1.62), encoded by 868147.3.1020.peg.
- ATP + Carbon dioxide + 7,8-Diaminononanoate => ADP + Dethiobiotin + 3 proton + hydrogenphosphate in the cytosol. dethiobiotin synthase (EC 6.3.3.3), encoded by 868147.3.1024.peg or 868147.3.2372.peg.
- S-Adenosyl-L-methionine + Dethiobiotin + Sulfur => Biotin + 5-Deoxyadenosine + proton + L-methionine in the cytosol. Biotin synthase (EC 2.8.1.6), encoded by 868147.3.1021.peg.
- Biotin amide + Water <=> Biotin + Ammonium in the cytosol. Biotin-amide amidohydrolase, encoded by WP_001301638.1 or BC54_RS00145.
- d-biotin d-sulfoxide + proton + Nicotinamide adenine dinucleotide - reduced => Biotin + Water + Nicotinamide adenine dinucleotide in the cytosol. Biotin sulfoxide reductase (EC 1.-.-.-), encoded by BC54_RS04320 or WP_001303714.1.
- d-biotin d-sulfoxide + proton + Nicotinamide adenine dinucleotide phosphate - reduced => Biotin + Water + Nicotinamide adenine dinucleotide phosphate in the cytosol. Biotin sulfoxide reductase (EC 1.-.-.-), encoded by WP_001303714.1 or BC54_RS04320.
- Holocarboxylase (biotin covalent bound to Lys residue of apoC) + ATP + Bicarbonate => ADP + Carboxybiotin-carboxyl-carrier protein + proton + hydrogenphosphate in the cytosol. biotin-carboxyl-carrier-protein:carbon-dioxide ligase (ADP-forming), encoded by (BC54_RS05665 and unknown gene and BC54_RS02120 and BC54_RS05660) or WP_000815575.1.
- Biocytin + Water => Biotin + L-lysine in the cytosol. Biotinidase (Biotin) (EC 3.5.1.12), encoded by BC54_RS00145 or WP_001301638.1.
- S-Adenosyl-L-methionine + Malonyl-CoA => S-Adenosyl-L-homocysteine + Malonyl-CoA methyl ester in the cytosol. Malonyl-CoA methyltransferase BioC (EC 2.1.1.197), no gene assigned.
- proton + Malonyl-[acyl-carrier protein] + Malonyl-CoA methyl ester => 3-ketoglutaryl-ACP methyl ester + Carbon dioxide + Coenzyme A in the cytosol. Malonyl-CoA condensation catalyzed by FabH, no gene assigned.
- 3-ketoglutaryl-ACP methyl ester + proton + Nicotinamide adenine dinucleotide phosphate - reduced => 3-hydroxyglutaryl-ACP methyl ester + Nicotinamide adenine dinucleotide phosphate in the cytosol. 3-ketoacyl-ACP-reductase (FabG), no gene assigned.
- 3-hydroxyglutaryl-ACP methyl ester => Enoylglutaryl-ACP methyl ester + Water in the cytosol. 3-hydroxyacyl-ACP-dehydratase (FabZ), no gene assigned.
- Enoylglutaryl-ACP methyl ester + proton + Nicotinamide adenine dinucleotide phosphate - reduced => Glutaryl-ACP methyl ester + Nicotinamide adenine dinucleotide phosphate in the cytosol. Enoyl-ACP-reductase (FabI), no gene assigned.
- Glutaryl-ACP methyl ester + proton + Malonyl-[acyl-carrier protein] => 3-ketopimeloyl-ACP methyl ester + acyl carrier protein + Carbon dioxide in the cytosol. Glutaryl-ACP condensation catalyzed by FabB or FabF, no gene assigned.
- 3-ketopimeloyl-ACP methyl ester + proton + Nicotinamide adenine dinucleotide phosphate - reduced => 3-hydroxypimeloyl-ACP methyl ester + Nicotinamide adenine dinucleotide phosphate in the cytosol. 3-ketoacyl-ACP-reductase (FabG), no gene assigned.
- 3-hydroxypimeloyl-ACP methyl ester => Enoylpimeloyl-ACP methyl ester + Water in the cytosol. 3-hydroxyacyl-ACP-dehydratase (FabZ), no gene assigned.
- Enoylpimeloyl-ACP methyl ester + proton + Nicotinamide adenine dinucleotide phosphate - reduced => Nicotinamide adenine dinucleotide phosphate + Pimeloyl-ACP methyl ester in the cytosol. Enoyl-ACP-reductase (FabI), no gene assigned.
- Water + Pimeloyl-ACP methyl ester => proton + methanol + Pimeloyl-ACP in the cytosol. Cleavage of ester from pimeloyl-ACP methyl ester (BioH) (EC 3.1.1.85), encoded by 868147.3.4519_4.peg.

Genes: 868147.3.1020.peg, WP_001301638.1, BC54_RS00145, BC54_RS04320, WP_001303714.1, BC54_RS05665, BC54_RS02120, BC54_RS05660, WP_000815575.1, 868147.3.1021.peg, 868147.3.1024.peg, 868147.3.2372.peg, 868147.3.4519_4.peg

Subsystem: Biotin metabolism